AGORA2 Staphylococcus epidermidis NIH051668: Heme synthesis
Organism: Staphylococcus epidermidis NIH051668
10 reactions and 10 genes.

reaction | equation | compartment | EC | gene rule | PMID
glutamate-1-semialdehyde aminotransferase | L-Glutamate 1-semialdehyde <-> 5-Amino-4-oxopentanoate | cytosol | 5.4.3.8 | HMPREF1386_RS02190 or HMPREF1386_RS07455 | -
Porphobilinogen Synthase | 2 5-Amino-4-oxopentanoate -> 2 Water + proton + Porphobilinogen | cytosol | 4.2.1.24 | HMPREF1386_RS07450 | -
Hydroxymethylbilane Synthase | Water + 4 Porphobilinogen -> Hydroxymethylbilane + 4 Ammonium | cytosol | 2.5.1.61, 4.3.1.8 | HMPREF1386_RS07440 | -
Uroporphyrinogen-Iii Synthase | Hydroxymethylbilane -> Water + Uroporphyrinogen III | cytosol | 4.2.1.75 | HMPREF1386_RS07445 | -
Uroporphyrinogen Decarboxylase (Uroporphyrinogen Iii) | 4 proton + Uroporphyrinogen III -> 4 Carbon dioxide + Coproporphyrinogen III | cytosol | 4.1.1.37 | HMPREF1386_RS06660 | -
Coproporphyrinogen Oxidase (O2 Required) | Coproporphyrinogen III + 2 proton + O2 -> 2 Carbon dioxide + 2 Water + Protoporphyrinogen IX | cytosol | 1.3.3.3 | HMPREF1386_RS07810 | -
protoporphyrin hydrolase | 3 O2 + 2 Protoporphyrinogen IX -> 6 Water + 2 Protoporphyrin | cytosol | 1.3.3.4 | HMPREF1386_RS06670 | -
Ferrochelatase, Cytosol | Fe2+ + Protoporphyrin -> 2 proton + Protoheme | cytosol | - | HMPREF1386_RS06665 | -
Heme O synthase | Farnesyl diphosphate + Water + Protoheme -> Heme O + Diphosphate | cytosol | 2.5.1.- | HMPREF1386_RS10160 | -
uroporphyrinogen decarboxylase (uroporphyrinogen I) | UroporphyrinogenI + 4 proton -> 4 Carbon dioxide + Coproporphyrinogen I | cytosol | 4.1.1.37 | HMPREF1386_RS06660 | -

Genes: HMPREF1386_RS07810, HMPREF1386_RS06665, HMPREF1386_RS02190, HMPREF1386_RS07455, HMPREF1386_RS10160, HMPREF1386_RS07440, HMPREF1386_RS07450, HMPREF1386_RS06670, HMPREF1386_RS07445, HMPREF1386_RS06660